ATLASmodel_new (apachecolab/GEM-Generation-Pipeline): Reactions with no subsystem (part 54 of 453)
Organism: an organism or community that the file does not name
133845 reactions.

11662. R6543
   NADP+|NADP|Nicotinamideadenine dinucleotide phosphate|beta-Nicotinamideadenine dinucleotide phosphate|TPN|Triphosphopyridinenucleotide| + 3-Hydroxyethylbacteriochlorophyllide a <=> NADPH + H+ + 3-Hydroxyethylchlorophyllide a

11663. R6074
   NADH|DPNH|Reducednicotinamide adenine dinucleotide| + Phosphoenolpyruvate + H+ <=> NAD+|NAD|Nicotinamideadenine dinucleotide|DPN|Diphosphopyridinenucleotide|Nadide| + (2S)-2-Phospholactate

11664. R6559
   NADPH + Phosphoenolpyruvate + H+ <=> NADP+|NADP|Nicotinamideadenine dinucleotide phosphate|beta-Nicotinamideadenine dinucleotide phosphate|TPN|Triphosphopyridinenucleotide| + (2S)-2-Phospholactate

11665. R13870
   NADPH + Oxygen + H+ + (2S)-2-Phospholactate <=> H2O + NADP+|NADP|Nicotinamideadenine dinucleotide phosphate|beta-Nicotinamideadenine dinucleotide phosphate|TPN|Triphosphopyridinenucleotide| + 2-Phospho-D-glycerate

11666. R16098
   NADH|DPNH|Reducednicotinamide adenine dinucleotide| + Oxygen + H+ + (2S)-2-Phospholactate <=> H2O + NAD+|NAD|Nicotinamideadenine dinucleotide|DPN|Diphosphopyridinenucleotide|Nadide| + 2-Phospho-D-glycerate

11667. R6075
   NADH|DPNH|Reducednicotinamide adenine dinucleotide| + H+ + cis-Aconitate <=> NAD+|NAD|Nicotinamideadenine dinucleotide|DPN|Diphosphopyridinenucleotide|Nadide| + Propane-1,2,3-tricarboxylate

11668. R6562
   NADPH + H+ + cis-Aconitate <=> NADP+|NADP|Nicotinamideadenine dinucleotide phosphate|beta-Nicotinamideadenine dinucleotide phosphate|TPN|Triphosphopyridinenucleotide| + Propane-1,2,3-tricarboxylate

11669. R9559
   Oxygen + Propane-1,2,3-tricarboxylate <=> Hydrogen peroxide|H2O2|Oxydol| + cis-Aconitate

11670. R8535
   H2O + Oxygen + N6-Dimethyladenine in rRNA <=> Hydrogen peroxide|H2O2|Oxydol| + Formaldehyde + rRNA containing N6-methyladenine

11671. R8536
   H2O + Oxygen + N5-Hydroxy-L-ornithine <=> Hydrogen peroxide|H2O2|Oxydol| + Hydroxylamine + L-Glutamate 5-semialdehyde

11672. R8162
   NADP+|NADP|Nicotinamideadenine dinucleotide phosphate|beta-Nicotinamideadenine dinucleotide phosphate|TPN|Triphosphopyridinenucleotide| + 2-Oxoglutarate + L-Glutamate 5-semialdehyde <=> NADPH + H+ + 2-Oxoglutaramate + 4,5-Dioxopentanoate

11673. R7276
   NADH|DPNH|Reducednicotinamide adenine dinucleotide| + Ammonia + H+ + 4,5-Dioxopentanoate <=> H2O + NAD+|NAD|Nicotinamideadenine dinucleotide|DPN|Diphosphopyridinenucleotide|Nadide| + (S)-4-Amino-5-oxopentanoate

11674. R7834
   NADPH + Ammonia + H+ + 4,5-Dioxopentanoate <=> H2O + NADP+|NADP|Nicotinamideadenine dinucleotide phosphate|beta-Nicotinamideadenine dinucleotide phosphate|TPN|Triphosphopyridinenucleotide| + (S)-4-Amino-5-oxopentanoate

11675. R8301
   NADP+|NADP|Nicotinamideadenine dinucleotide phosphate|beta-Nicotinamideadenine dinucleotide phosphate|TPN|Triphosphopyridinenucleotide| + (S)-4-Amino-5-oxopentanoate + 2'-Deoxymugineic acid <=> NADPH + H+ + 2,5-Dioxopentanoate + Nicotianamine

11676. R8051
   NADP+|NADP|Nicotinamideadenine dinucleotide phosphate|beta-Nicotinamideadenine dinucleotide phosphate|TPN|Triphosphopyridinenucleotide| + L-Glutamine + 2'-Deoxymugineic acid <=> NADPH + H+ + Nicotianamine + 4-Oxoglutaramate

11677. R8120
   NADP+|NADP|Nicotinamideadenine dinucleotide phosphate|beta-Nicotinamideadenine dinucleotide phosphate|TPN|Triphosphopyridinenucleotide| + 5-Aminopentanoate + 2'-Deoxymugineic acid <=> NADPH + H+ + 3-Oxopentanoic acid + Nicotianamine

11678. R8123
   NADP+|NADP|Nicotinamideadenine dinucleotide phosphate|beta-Nicotinamideadenine dinucleotide phosphate|TPN|Triphosphopyridinenucleotide| + L-Glutamate + 5-Aminopentanoate <=> NADPH + L-Glutamine + H+ + 3-Oxopentanoic acid

11679. R8124
   NADP+|NADP|Nicotinamideadenine dinucleotide phosphate|beta-Nicotinamideadenine dinucleotide phosphate|TPN|Triphosphopyridinenucleotide| + 2-Oxoglutarate + 5-Aminopentanoate <=> NADPH + H+ + 2-Oxoglutaramate + 3-Oxopentanoic acid

11680. R8125
   NADP+|NADP|Nicotinamideadenine dinucleotide phosphate|beta-Nicotinamideadenine dinucleotide phosphate|TPN|Triphosphopyridinenucleotide| + 5-Aminopentanoate + Dihydrolipoate <=> NADPH + H+ + Dihydrolipoamide + 3-Oxopentanoic acid

11681. R8126
   NADP+|NADP|Nicotinamideadenine dinucleotide phosphate|beta-Nicotinamideadenine dinucleotide phosphate|TPN|Triphosphopyridinenucleotide| + beta-Alanine + 5-Aminopentanoate <=> NADPH + H+ + 3-Oxopentanoic acid + beta-Alaninamide

11682. R7323
   H2O + NAD+|NAD|Nicotinamideadenine dinucleotide|DPN|Diphosphopyridinenucleotide|Nadide| + beta-Alanyl-L-arginine <=> NADH|DPNH|Reducednicotinamide adenine dinucleotide| + H+ + 5-Guanidino-2-oxopentanoate + beta-Alaninamide

11683. R7324
   H2O + NAD+|NAD|Nicotinamideadenine dinucleotide|DPN|Diphosphopyridinenucleotide|Nadide| + beta-Alanyl-L-lysine <=> NADH|DPNH|Reducednicotinamide adenine dinucleotide| + H+ + 6-Amino-2-oxohexanoate + beta-Alaninamide

11684. R7365
   H2O + NADP+|NADP|Nicotinamideadenine dinucleotide phosphate|beta-Nicotinamideadenine dinucleotide phosphate|TPN|Triphosphopyridinenucleotide| + beta-Alanyl-L-arginine <=> NADPH + H+ + 5-Guanidino-2-oxopentanoate + beta-Alaninamide

11685. R7366
   H2O + NADP+|NADP|Nicotinamideadenine dinucleotide phosphate|beta-Nicotinamideadenine dinucleotide phosphate|TPN|Triphosphopyridinenucleotide| + beta-Alanyl-L-lysine <=> NADPH + H+ + 6-Amino-2-oxohexanoate + beta-Alaninamide

11686. R7887
   NADP+|NADP|Nicotinamideadenine dinucleotide phosphate|beta-Nicotinamideadenine dinucleotide phosphate|TPN|Triphosphopyridinenucleotide| + beta-Alanine + Isoglutamine <=> NADPH + H+ + 2-Oxoglutaramate + beta-Alaninamide

11687. R7930
   NADP+|NADP|Nicotinamideadenine dinucleotide phosphate|beta-Nicotinamideadenine dinucleotide phosphate|TPN|Triphosphopyridinenucleotide| + beta-Alanine + N1-(3-Aminopropyl)agmatine <=> NADPH + H+ + Propanoylagmatine + beta-Alaninamide

11688. R7996
   NADP+|NADP|Nicotinamideadenine dinucleotide phosphate|beta-Nicotinamideadenine dinucleotide phosphate|TPN|Triphosphopyridinenucleotide| + L-Ornithine + beta-Alanine <=> NADPH + H+ + 5-Aminolevulinate + beta-Alaninamide

11689. R8027
   NADP+|NADP|Nicotinamideadenine dinucleotide phosphate|beta-Nicotinamideadenine dinucleotide phosphate|TPN|Triphosphopyridinenucleotide| + L-Glutamate + beta-Alanine <=> NADPH + 2-Oxoglutarate + H+ + beta-Alaninamide

11690. R8057
   NADP+|NADP|Nicotinamideadenine dinucleotide phosphate|beta-Nicotinamideadenine dinucleotide phosphate|TPN|Triphosphopyridinenucleotide| + L-Glutamine + beta-Alanine <=> NADPH + H+ + 4-Oxoglutaramate + beta-Alaninamide

11691. R8095
   NADP+|NADP|Nicotinamideadenine dinucleotide phosphate|beta-Nicotinamideadenine dinucleotide phosphate|TPN|Triphosphopyridinenucleotide| + beta-Alanine + L-Homoserine <=> NADPH + Succinate + H+ + beta-Alaninamide

11692. R8164
   NADP+|NADP|Nicotinamideadenine dinucleotide phosphate|beta-Nicotinamideadenine dinucleotide phosphate|TPN|Triphosphopyridinenucleotide| + beta-Alanine + L-Glutamate 5-semialdehyde <=> NADPH + H+ + 4,5-Dioxopentanoate + beta-Alaninamide

11693. R8195
   NADP+|NADP|Nicotinamideadenine dinucleotide phosphate|beta-Nicotinamideadenine dinucleotide phosphate|TPN|Triphosphopyridinenucleotide| + beta-Alanine + L-2-Aminoadipate <=> NADPH + H+ + 3-Oxoadipate + beta-Alaninamide

11694. R8307
   NADP+|NADP|Nicotinamideadenine dinucleotide phosphate|beta-Nicotinamideadenine dinucleotide phosphate|TPN|Triphosphopyridinenucleotide| + beta-Alanine + (S)-4-Amino-5-oxopentanoate <=> NADPH + H+ + 2,5-Dioxopentanoate + beta-Alaninamide

11695. R8915
   H2O + Oxygen + beta-Alanyl-L-arginine <=> Hydrogen peroxide|H2O2|Oxydol| + 5-Guanidino-2-oxopentanoate + beta-Alaninamide

11696. R8916
   H2O + Oxygen + beta-Alanyl-L-lysine <=> Hydrogen peroxide|H2O2|Oxydol| + 6-Amino-2-oxohexanoate + beta-Alaninamide

11697. R11761
   Oxygen + L-2,4-Diaminobutanoate <=> H2O + CO2 + beta-Alaninamide

11698. R18844
   2 NADPH + Oxygen + H+ + beta-Alaninamide <=> H2O + 2 NADP+|NADP|Nicotinamideadenine dinucleotide phosphate|beta-Nicotinamideadenine dinucleotide phosphate|TPN|Triphosphopyridinenucleotide| + Ammonia + beta-Alanine

11699. R1290
   NADPH + H+ + 3alpha,7alpha-Dihydroxy-5beta-cholestan-26-al <=> NADP+|NADP|Nicotinamideadenine dinucleotide phosphate|beta-Nicotinamideadenine dinucleotide phosphate|TPN|Triphosphopyridinenucleotide| + 3alpha,7alpha,26-Trihydroxy-5beta-cholestane

11700. R9770
   Oxygen + 3alpha,7alpha,26-Trihydroxy-5beta-cholestane <=> Hydrogen peroxide|H2O2|Oxydol| + 7alpha,27-Dihydroxycholesterol

11701. R8537
   H2O + Oxygen + Protein N5-methyl-L-glutamine <=> Hydrogen peroxide|H2O2|Oxydol| + Formaldehyde + Protein glutamine

11702. R7889
   NADP+|NADP|Nicotinamideadenine dinucleotide phosphate|beta-Nicotinamideadenine dinucleotide phosphate|TPN|Triphosphopyridinenucleotide| + Protein glutamate + Isoglutamine <=> NADPH + H+ + 2-Oxoglutaramate + Protein glutamine

11703. R7932
   NADP+|NADP|Nicotinamideadenine dinucleotide phosphate|beta-Nicotinamideadenine dinucleotide phosphate|TPN|Triphosphopyridinenucleotide| + Protein glutamate + N1-(3-Aminopropyl)agmatine <=> NADPH + H+ + Propanoylagmatine + Protein glutamine

11704. R7927
   NADP+|NADP|Nicotinamideadenine dinucleotide phosphate|beta-Nicotinamideadenine dinucleotide phosphate|TPN|Triphosphopyridinenucleotide| + L-Glutamate + N1-(3-Aminopropyl)agmatine <=> NADPH + L-Glutamine + H+ + Propanoylagmatine

11705. R7928
   NADP+|NADP|Nicotinamideadenine dinucleotide phosphate|beta-Nicotinamideadenine dinucleotide phosphate|TPN|Triphosphopyridinenucleotide| + 2-Oxoglutarate + N1-(3-Aminopropyl)agmatine <=> NADPH + H+ + 2-Oxoglutaramate + Propanoylagmatine

11706. R7929
   NADP+|NADP|Nicotinamideadenine dinucleotide phosphate|beta-Nicotinamideadenine dinucleotide phosphate|TPN|Triphosphopyridinenucleotide| + Dihydrolipoate + N1-(3-Aminopropyl)agmatine <=> NADPH + H+ + Dihydrolipoamide + Propanoylagmatine

11707. R7931
   NADP+|NADP|Nicotinamideadenine dinucleotide phosphate|beta-Nicotinamideadenine dinucleotide phosphate|TPN|Triphosphopyridinenucleotide| + 5-Aminopentanoate + N1-(3-Aminopropyl)agmatine <=> NADPH + H+ + 5-Aminopentanamide + Propanoylagmatine

11708. R7933
   NADP+|NADP|Nicotinamideadenine dinucleotide phosphate|beta-Nicotinamideadenine dinucleotide phosphate|TPN|Triphosphopyridinenucleotide| + Pentanoate + N1-(3-Aminopropyl)agmatine <=> NADPH + H+ + Pentanamide + Propanoylagmatine

11709. R7890
   NADP+|NADP|Nicotinamideadenine dinucleotide phosphate|beta-Nicotinamideadenine dinucleotide phosphate|TPN|Triphosphopyridinenucleotide| + Pentanoate + Isoglutamine <=> NADPH + H+ + 2-Oxoglutaramate + Pentanamide

11710. R7999
   NADP+|NADP|Nicotinamideadenine dinucleotide phosphate|beta-Nicotinamideadenine dinucleotide phosphate|TPN|Triphosphopyridinenucleotide| + L-Ornithine + Pentanoate <=> NADPH + H+ + 5-Aminolevulinate + Pentanamide

11711. R8030
   NADP+|NADP|Nicotinamideadenine dinucleotide phosphate|beta-Nicotinamideadenine dinucleotide phosphate|TPN|Triphosphopyridinenucleotide| + L-Glutamate + Pentanoate <=> NADPH + 2-Oxoglutarate + H+ + Pentanamide

11712. R8060
   NADP+|NADP|Nicotinamideadenine dinucleotide phosphate|beta-Nicotinamideadenine dinucleotide phosphate|TPN|Triphosphopyridinenucleotide| + L-Glutamine + Pentanoate <=> NADPH + H+ + Pentanamide + 4-Oxoglutaramate

11713. R8098
   NADP+|NADP|Nicotinamideadenine dinucleotide phosphate|beta-Nicotinamideadenine dinucleotide phosphate|TPN|Triphosphopyridinenucleotide| + L-Homoserine + Pentanoate <=> NADPH + Succinate + H+ + Pentanamide

11714. R8129
   NADP+|NADP|Nicotinamideadenine dinucleotide phosphate|beta-Nicotinamideadenine dinucleotide phosphate|TPN|Triphosphopyridinenucleotide| + 5-Aminopentanoate + Pentanoate <=> NADPH + H+ + Pentanamide + 3-Oxopentanoic acid

11715. R8167
   NADP+|NADP|Nicotinamideadenine dinucleotide phosphate|beta-Nicotinamideadenine dinucleotide phosphate|TPN|Triphosphopyridinenucleotide| + Pentanoate + L-Glutamate 5-semialdehyde <=> NADPH + H+ + Pentanamide + 4,5-Dioxopentanoate

11716. R8198
   NADP+|NADP|Nicotinamideadenine dinucleotide phosphate|beta-Nicotinamideadenine dinucleotide phosphate|TPN|Triphosphopyridinenucleotide| + Pentanoate + L-2-Aminoadipate <=> NADPH + H+ + 3-Oxoadipate + Pentanamide

11717. R8310
   NADP+|NADP|Nicotinamideadenine dinucleotide phosphate|beta-Nicotinamideadenine dinucleotide phosphate|TPN|Triphosphopyridinenucleotide| + Pentanoate + (S)-4-Amino-5-oxopentanoate <=> NADPH + H+ + 2,5-Dioxopentanoate + Pentanamide

11718. R11764
   Oxygen + L-Norleucine <=> H2O + CO2 + Pentanamide

11719. R19158
   2 NADPH + Oxygen + H+ + Pentanamide <=> H2O + 2 NADP+|NADP|Nicotinamideadenine dinucleotide phosphate|beta-Nicotinamideadenine dinucleotide phosphate|TPN|Triphosphopyridinenucleotide| + Ammonia + Pentanoate

11720. R1291
   NADPH + H+ + 3alpha,7alpha,12alpha-Trihydroxy-5beta-cholestan-26-al <=> NADP+|NADP|Nicotinamideadenine dinucleotide phosphate|beta-Nicotinamideadenine dinucleotide phosphate|TPN|Triphosphopyridinenucleotide| + 3alpha,7alpha,12alpha,26-Tetrahydroxy-5beta-cholestane

11721. R10690
   Hydrogen peroxide|H2O2|Oxydol| + 3alpha,7alpha,12alpha,26-Tetrahydroxy-5beta-cholestane <=> 2 H2O + 3alpha,7alpha,12alpha-Trihydroxy-5beta-cholestan-26-al

11722. R12729
   NADPH + Oxygen + H+ + 3alpha,7alpha-Dihydroxy-5beta-cholestan-26-al <=> H2O + NADP+|NADP|Nicotinamideadenine dinucleotide phosphate|beta-Nicotinamideadenine dinucleotide phosphate|TPN|Triphosphopyridinenucleotide| + 3alpha,7alpha,12alpha-Trihydroxy-5beta-cholestan-26-al

11723. R16925
   H2O + NAD+|NAD|Nicotinamideadenine dinucleotide|DPN|Diphosphopyridinenucleotide|Nadide| + 3alpha,7alpha,12alpha-Trihydroxy-5beta-cholestan-26-al <=> NADH|DPNH|Reducednicotinamide adenine dinucleotide| + Oxygen + H+ + 3alpha,7alpha-Dihydroxy-5beta-cholestan-26-al

11724. R6079
   NAD+|NAD|Nicotinamideadenine dinucleotide|DPN|Diphosphopyridinenucleotide|Nadide| + gamma-Curcumene <=> NADH|DPNH|Reducednicotinamide adenine dinucleotide| + H+ + alpha-Curcumene

11725. R6081
   NADH|DPNH|Reducednicotinamide adenine dinucleotide| + H+ + Kojic acid <=> NAD+|NAD|Nicotinamideadenine dinucleotide|DPN|Diphosphopyridinenucleotide|Nadide| + 1,5-Anhydro-4-deoxy-D-glycero-hex-1-en-3-ulose

11726. R6563
   NADPH + H+ + Kojic acid <=> NADP+|NADP|Nicotinamideadenine dinucleotide phosphate|beta-Nicotinamideadenine dinucleotide phosphate|TPN|Triphosphopyridinenucleotide| + 1,5-Anhydro-4-deoxy-D-glycero-hex-1-en-3-ulose

11727. R9560
   Oxygen + 1,5-Anhydro-4-deoxy-D-glycero-hex-1-en-3-ulose <=> Hydrogen peroxide|H2O2|Oxydol| + Kojic acid

11728. R8538
   H2O + Oxygen + 3-(5-Oxoisoxazolin-2-yl)-L-alanine <=> Hydrogen peroxide|H2O2|Oxydol| + 2-Aminomalonate semialdehyde + Isoxazolin-5-one

11729. R7048
   H2O + NAD+|NAD|Nicotinamideadenine dinucleotide|DPN|Diphosphopyridinenucleotide|Nadide| + 3-(5-Oxoisoxazolin-2-yl)-L-alanine <=> NADH|DPNH|Reducednicotinamide adenine dinucleotide| + H+ + 2-Aminomalonate semialdehyde + Isoxazolin-5-one

11730. R7608
   H2O + NADP+|NADP|Nicotinamideadenine dinucleotide phosphate|beta-Nicotinamideadenine dinucleotide phosphate|TPN|Triphosphopyridinenucleotide| + 3-(5-Oxoisoxazolin-2-yl)-L-alanine <=> NADPH + H+ + 2-Aminomalonate semialdehyde + Isoxazolin-5-one

11731. R132963
   H2O + 3-(5-Oxoisoxazolin-4-yl)-L-alanine <=> L-Serine + Isoxazolin-5-one

11732. R132965
   Orthophosphate + 3-(5-Oxoisoxazolin-4-yl)-L-alanine <=> O-Phospho-L-serine + Isoxazolin-5-one

11733. R132967
   Acetate + 3-(5-Oxoisoxazolin-4-yl)-L-alanine <=> O-Acetyl-L-serine + Isoxazolin-5-one

11734. R132969
   Sulfate + 3-(5-Oxoisoxazolin-4-yl)-L-alanine <=> L-Serine O-sulfate + Isoxazolin-5-one

11735. R132977
   Hydrogen sulfide + 3-(5-Oxoisoxazolin-4-yl)-L-alanine <=> L-Cysteine + Isoxazolin-5-one

11736. R133007
   Thiol + 3-(5-Oxoisoxazolin-4-yl)-L-alanine <=> S-Alkyl-L-cysteine + Isoxazolin-5-one

11737. R133008
   L-Homocysteine + 3-(5-Oxoisoxazolin-4-yl)-L-alanine <=> Cystathionine + Isoxazolin-5-one

11738. R133009
   Thiosulfate + 3-(5-Oxoisoxazolin-4-yl)-L-alanine <=> S-Sulfo-L-cysteine + Isoxazolin-5-one

11739. R133010
   Ethanolamine phosphate + 3-(5-Oxoisoxazolin-4-yl)-L-alanine <=> L-Serine-phosphoethanolamine + Isoxazolin-5-one

11740. R133011
   Phosphatidate + 3-(5-Oxoisoxazolin-4-yl)-L-alanine <=> Phosphatidylserine + Isoxazolin-5-one

11741. R133012
   1-Acyl-sn-glycerol 3-phosphate + 3-(5-Oxoisoxazolin-4-yl)-L-alanine <=> 1-Acyl-sn-glycero-3-phosphoserine + Isoxazolin-5-one

11742. R19270
   2 NADPH + Oxygen + H+ + Phosphatidylserine <=> H2O + 2 NADP+|NADP|Nicotinamideadenine dinucleotide phosphate|beta-Nicotinamideadenine dinucleotide phosphate|TPN|Triphosphopyridinenucleotide| + Carboxylate + 1-Acyl-sn-glycero-3-phosphoserine

11743. R28592
   Glutathione + Phosphatidylserine <=> S-Acylglutathione + 1-Acyl-sn-glycero-3-phosphoserine

11744. R28893
   sn-Glycerol 3-phosphate + Phosphatidylserine <=> 1-Acyl-sn-glycerol 3-phosphate + 1-Acyl-sn-glycero-3-phosphoserine

11745. R28895
   sn-Glycerol 3-phosphate + Phosphatidylserine <=> 2-Acyl-sn-glycerol 3-phosphate + 1-Acyl-sn-glycero-3-phosphoserine

11746. R29011
   Glycerone phosphate + Phosphatidylserine <=> Acylglycerone phosphate + 1-Acyl-sn-glycero-3-phosphoserine

11747. R29156
   Choline + Phosphatidylserine <=> Acylcholine + 1-Acyl-sn-glycero-3-phosphoserine

11748. R29350
   Glycerol + Phosphatidylserine <=> 2-Acylglycerol + 1-Acyl-sn-glycero-3-phosphoserine

11749. R29352
   Glycerol + Phosphatidylserine <=> 1-Acylglycerol + 1-Acyl-sn-glycero-3-phosphoserine

11750. R29542
   Methanol + Phosphatidylserine <=> Fatty acid methyl ester + 1-Acyl-sn-glycero-3-phosphoserine

11751. R29908
   Phosphatidylcholine + 1-Acyl-sn-glycero-3-phosphoserine <=> Phosphatidylserine + 1-Acyl-sn-glycero-3-phosphocholine

11752. R19271
   2 NADPH + Oxygen + H+ + Phosphatidylserine <=> H2O + 2 NADP+|NADP|Nicotinamideadenine dinucleotide phosphate|beta-Nicotinamideadenine dinucleotide phosphate|TPN|Triphosphopyridinenucleotide| + Carboxylate + 2-Acyl-sn-glycero-3-phosphoserine

11753. R28004
   CoA|CoenzymeA|CoA-SH| + Phosphatidylserine <=> Acyl-CoA|Acylcoenzyme A| + 2-Acyl-sn-glycero-3-phosphoserine

11754. R27835
   CoA|CoenzymeA|CoA-SH| + 1'-Hydroxy-gamma-carotene glucoside ester <=> Acyl-CoA|Acylcoenzyme A| + 1'-Hydroxy-gamma-carotene glucoside

11755. R18534
   2 NADPH + Oxygen + H+ + 1'-Hydroxy-gamma-carotene glucoside ester <=> H2O + 2 NADP+|NADP|Nicotinamideadenine dinucleotide phosphate|beta-Nicotinamideadenine dinucleotide phosphate|TPN|Triphosphopyridinenucleotide| + Carboxylate + 1'-Hydroxy-gamma-carotene glucoside

11756. R28556
   Glutathione + 1'-Hydroxy-gamma-carotene glucoside ester <=> S-Acylglutathione + 1'-Hydroxy-gamma-carotene glucoside

11757. R28822
   sn-Glycerol 3-phosphate + 1'-Hydroxy-gamma-carotene glucoside ester <=> 1-Acyl-sn-glycerol 3-phosphate + 1'-Hydroxy-gamma-carotene glucoside

11758. R28823
   sn-Glycerol 3-phosphate + 1'-Hydroxy-gamma-carotene glucoside ester <=> 2-Acyl-sn-glycerol 3-phosphate + 1'-Hydroxy-gamma-carotene glucoside

11759. R28969
   Glycerone phosphate + 1'-Hydroxy-gamma-carotene glucoside ester <=> Acylglycerone phosphate + 1'-Hydroxy-gamma-carotene glucoside

11760. R29078
   Choline + 1'-Hydroxy-gamma-carotene glucoside ester <=> Acylcholine + 1'-Hydroxy-gamma-carotene glucoside

11761. R29287
   Glycerol + 1'-Hydroxy-gamma-carotene glucoside ester <=> 2-Acylglycerol + 1'-Hydroxy-gamma-carotene glucoside

11762. R29288
   Glycerol + 1'-Hydroxy-gamma-carotene glucoside ester <=> 1-Acylglycerol + 1'-Hydroxy-gamma-carotene glucoside

11763. R29435
   Methanol + 1'-Hydroxy-gamma-carotene glucoside ester <=> Fatty acid methyl ester + 1'-Hydroxy-gamma-carotene glucoside

11764. R29906
   Phosphatidylcholine + 1'-Hydroxy-gamma-carotene glucoside <=> 1-Acyl-sn-glycero-3-phosphocholine + 1'-Hydroxy-gamma-carotene glucoside ester

11765. R29907
   Phosphatidylcholine + 1'-Hydroxy-gamma-carotene glucoside <=> 2-Acyl-sn-glycero-3-phosphocholine + 1'-Hydroxy-gamma-carotene glucoside ester

11766. R30008
   Diacylglycerol + 1'-Hydroxy-gamma-carotene glucoside <=> 1-Acylglycerol + 1'-Hydroxy-gamma-carotene glucoside ester

11767. R30009
   Diacylglycerol + 1'-Hydroxy-gamma-carotene glucoside <=> 2-Acylglycerol + 1'-Hydroxy-gamma-carotene glucoside ester

11768. R30102
   Diacylglycerol + 1'-Hydroxy-gamma-carotene glucoside ester <=> Triacylglycerol + 1'-Hydroxy-gamma-carotene glucoside

11769. R30331
   Cholesterol + 1'-Hydroxy-gamma-carotene glucoside ester <=> Cholesterol ester + 1'-Hydroxy-gamma-carotene glucoside

11770. R30415
   Primary alcohol + 1'-Hydroxy-gamma-carotene glucoside ester <=> Long-chain ester + 1'-Hydroxy-gamma-carotene glucoside

11771. R30773
   CDP-diacylglycerol + 1'-Hydroxy-gamma-carotene glucoside <=> CDP-acylglycerol + 1'-Hydroxy-gamma-carotene glucoside ester

11772. R31530
   L-Carnitine + 1'-Hydroxy-gamma-carotene glucoside ester <=> O-Acylcarnitine + 1'-Hydroxy-gamma-carotene glucoside

11773. R31755
   Phosphatidylglycerol + 1'-Hydroxy-gamma-carotene glucoside <=> 1'-Hydroxy-gamma-carotene glucoside ester + 1-Acyl-sn-glycero-3-phosphoglycerol

11774. R31804
   Phosphatidylethanolamine + 1'-Hydroxy-gamma-carotene glucoside <=> 1-Acyl-sn-glycero-3-phosphoethanolamine + 1'-Hydroxy-gamma-carotene glucoside ester

11775. R31805
   Phosphatidylethanolamine + 1'-Hydroxy-gamma-carotene glucoside <=> 2-Acyl-sn-glycero-3-phosphoethanolamine + 1'-Hydroxy-gamma-carotene glucoside ester

11776. R31882
   Sterol + 1'-Hydroxy-gamma-carotene glucoside ester <=> Steryl ester + 1'-Hydroxy-gamma-carotene glucoside

11777. R31928
   Dolichol + 1'-Hydroxy-gamma-carotene glucoside ester <=> Acyldolichol + 1'-Hydroxy-gamma-carotene glucoside

11778. R32152
   Phosphatidate + 1'-Hydroxy-gamma-carotene glucoside <=> 1-Acyl-sn-glycerol 3-phosphate + 1'-Hydroxy-gamma-carotene glucoside ester

11779. R32153
   Phosphatidate + 1'-Hydroxy-gamma-carotene glucoside <=> 2-Acyl-sn-glycerol 3-phosphate + 1'-Hydroxy-gamma-carotene glucoside ester

11780. R32223
   Triacylglycerol + 1'-Hydroxy-gamma-carotene glucoside <=> 1,3-Diacylglycerol + 1'-Hydroxy-gamma-carotene glucoside ester

11781. R32276
   Ethanol + 1'-Hydroxy-gamma-carotene glucoside ester <=> Long-chain-fatty-acyl ethyl ester + 1'-Hydroxy-gamma-carotene glucoside

11782. R32493
   Retinol + 1'-Hydroxy-gamma-carotene glucoside ester <=> Retinyl ester + 1'-Hydroxy-gamma-carotene glucoside

11783. R32576
   CDP-glycerol + 1'-Hydroxy-gamma-carotene glucoside ester <=> CDP-acylglycerol + 1'-Hydroxy-gamma-carotene glucoside

11784. R33280
   Coniferyl alcohol + 1'-Hydroxy-gamma-carotene glucoside ester <=> 1'-Hydroxy-gamma-carotene glucoside + Coniferyl ester

11785. R33595
   sn-Glycero-3-phosphocholine + 1'-Hydroxy-gamma-carotene glucoside ester <=> 2-Acyl-sn-glycero-3-phosphocholine + 1'-Hydroxy-gamma-carotene glucoside

11786. R33596
   sn-Glycero-3-phosphocholine + 1'-Hydroxy-gamma-carotene glucoside ester <=> 1-Acyl-sn-glycero-3-phosphocholine + 1'-Hydroxy-gamma-carotene glucoside

11787. R33707
   Tropine + 1'-Hydroxy-gamma-carotene glucoside ester <=> O-Acyltropine + 1'-Hydroxy-gamma-carotene glucoside

11788. R34518
   Phospholipid + 1'-Hydroxy-gamma-carotene glucoside <=> Lysophospholipid + 1'-Hydroxy-gamma-carotene glucoside ester

11789. R34962
   Plasmenylcholine + 1'-Hydroxy-gamma-carotene glucoside <=> 1-(1-Alkenyl)-sn-glycero-3-phosphocholine + 1'-Hydroxy-gamma-carotene glucoside ester

11790. R35417
   1-Phosphatidyl-D-myo-inositol + 1'-Hydroxy-gamma-carotene glucoside <=> 1-Acylglycerophosphoinositol + 1'-Hydroxy-gamma-carotene glucoside ester

11791. R35481
   sn-Glycero-3-phospho-1-inositol + 1'-Hydroxy-gamma-carotene glucoside ester <=> 1-Acylglycerophosphoinositol + 1'-Hydroxy-gamma-carotene glucoside

11792. R35514
   sn-Glycero-3-phosphoethanolamine + 1'-Hydroxy-gamma-carotene glucoside ester <=> 1-Acyl-sn-glycero-3-phosphoethanolamine + 1'-Hydroxy-gamma-carotene glucoside

11793. R35515
   sn-Glycero-3-phosphoethanolamine + 1'-Hydroxy-gamma-carotene glucoside ester <=> 2-Acyl-sn-glycero-3-phosphoethanolamine + 1'-Hydroxy-gamma-carotene glucoside

11794. R36889
   1-Acylglycerol + 1'-Hydroxy-gamma-carotene glucoside ester <=> 1,3-Diacylglycerol + 1'-Hydroxy-gamma-carotene glucoside

11795. R37054
   Acyl phosphate + 1'-Hydroxy-gamma-carotene glucoside <=> Orthophosphate + 1'-Hydroxy-gamma-carotene glucoside ester

11796. R37591
   Ester + 1'-Hydroxy-gamma-carotene glucoside <=> Alcohol + 1'-Hydroxy-gamma-carotene glucoside ester

11797. R38092
   Phosphatidylserine + 1'-Hydroxy-gamma-carotene glucoside <=> 1'-Hydroxy-gamma-carotene glucoside ester + 1-Acyl-sn-glycero-3-phosphoserine

11798. R38093
   Phosphatidylserine + 1'-Hydroxy-gamma-carotene glucoside <=> 2-Acyl-sn-glycero-3-phosphoserine + 1'-Hydroxy-gamma-carotene glucoside ester

11799. R38146
   1-Alkyl-sn-glycerol + 1'-Hydroxy-gamma-carotene glucoside ester <=> 1-Alkyl-2-acylglycerol + 1'-Hydroxy-gamma-carotene glucoside

11800. R38278
   3beta-Hydroxysteroid + 1'-Hydroxy-gamma-carotene glucoside ester <=> 3beta-Hydroxysteroid ester + 1'-Hydroxy-gamma-carotene glucoside

11801. R38542
   5'-Acylphosphoinosine + 1'-Hydroxy-gamma-carotene glucoside <=> IMP + 1'-Hydroxy-gamma-carotene glucoside ester

11802. R38572
   5'-Acylphosphouridine + 1'-Hydroxy-gamma-carotene glucoside <=> Xanthosine 5'-phosphate + 1'-Hydroxy-gamma-carotene glucoside ester

11803. R38618
   Glycerophosphodiester + 1'-Hydroxy-gamma-carotene glucoside ester <=> Lysophospholipid + 1'-Hydroxy-gamma-carotene glucoside

11804. R38746
   Glycerophosphoglycerol + 1'-Hydroxy-gamma-carotene glucoside ester <=> 1'-Hydroxy-gamma-carotene glucoside + 1-Acyl-sn-glycero-3-phosphoglycerol

11805. R38765
   5'-Acylphosphoadenosine + 1'-Hydroxy-gamma-carotene glucoside <=> AMP + 1'-Hydroxy-gamma-carotene glucoside ester

11806. R38792
   1-Alkenyl-2-acylglycerol + 1'-Hydroxy-gamma-carotene glucoside <=> 1-(1-Alkenyl)-sn-glycerol + 1'-Hydroxy-gamma-carotene glucoside ester

11807. R30003
   Diacylglycerol + 1-(1-Alkenyl)-sn-glycerol <=> 2-Acylglycerol + 1-Alkenyl-2-acylglycerol

11808. R18982
   2 NADPH + Oxygen + H+ + Diacylglycerol <=> H2O + 2 NADP+|NADP|Nicotinamideadenine dinucleotide phosphate|beta-Nicotinamideadenine dinucleotide phosphate|TPN|Triphosphopyridinenucleotide| + Carboxylate + 2-Acylglycerol

11809. R19200
   2 NADPH + Oxygen + H+ + 2-Acylglycerol <=> H2O + 2 NADP+|NADP|Nicotinamideadenine dinucleotide phosphate|beta-Nicotinamideadenine dinucleotide phosphate|TPN|Triphosphopyridinenucleotide| + Carboxylate + Glycerol

11810. R14224
   NADPH + Oxygen + H+ + Propane-1,2-diol <=> H2O + NADP+|NADP|Nicotinamideadenine dinucleotide phosphate|beta-Nicotinamideadenine dinucleotide phosphate|TPN|Triphosphopyridinenucleotide| + Glycerol

11811. R14585
   NADPH + Oxygen + H+ + Propane-1,3-diol <=> H2O + NADP+|NADP|Nicotinamideadenine dinucleotide phosphate|beta-Nicotinamideadenine dinucleotide phosphate|TPN|Triphosphopyridinenucleotide| + Glycerol

11812. R16633
   NADH|DPNH|Reducednicotinamide adenine dinucleotide| + Oxygen + H+ + Propane-1,2-diol <=> H2O + NAD+|NAD|Nicotinamideadenine dinucleotide|DPN|Diphosphopyridinenucleotide|Nadide| + Glycerol

11813. R16726
   NADH|DPNH|Reducednicotinamide adenine dinucleotide| + Oxygen + H+ + Propane-1,3-diol <=> H2O + NAD+|NAD|Nicotinamideadenine dinucleotide|DPN|Diphosphopyridinenucleotide|Nadide| + Glycerol

11814. R17790
   2 NADPH + Oxygen + H+ + Chlorphenesin <=> H2O + 2 NADP+|NADP|Nicotinamideadenine dinucleotide phosphate|beta-Nicotinamideadenine dinucleotide phosphate|TPN|Triphosphopyridinenucleotide| + Glycerol + 4-Chlorophenol

11815. R18333
   2 NADPH + Oxygen + H+ + 1-Dodecanoyl-sn-glycerol <=> H2O + 2 NADP+|NADP|Nicotinamideadenine dinucleotide phosphate|beta-Nicotinamideadenine dinucleotide phosphate|TPN|Triphosphopyridinenucleotide| + Glycerol + Dodecanoic acid

11816. R18334
   2 NADPH + Oxygen + H+ + 2-Arachidonoylglycerol <=> H2O + 2 NADP+|NADP|Nicotinamideadenine dinucleotide phosphate|beta-Nicotinamideadenine dinucleotide phosphate|TPN|Triphosphopyridinenucleotide| + Glycerol + Arachidonate

11817. R18335
   2 NADPH + Oxygen + H+ + 1-Arachidonoylglycerol <=> H2O + 2 NADP+|NADP|Nicotinamideadenine dinucleotide phosphate|beta-Nicotinamideadenine dinucleotide phosphate|TPN|Triphosphopyridinenucleotide| + Glycerol + Arachidonate

11818. R20493
   Oxygen + 2 H+ + Propane-1,3-diol <=> H2O + Glycerol

11819. R21321
   Oxygen + 2 H+ + Propane-1,2-diol <=> H2O + Glycerol

11820. R21979
   NADH|DPNH|Reducednicotinamide adenine dinucleotide| + H+ + Glycerol <=> H2O + NAD+|NAD|Nicotinamideadenine dinucleotide|DPN|Diphosphopyridinenucleotide|Nadide| + Propane-1,2-diol

11821. R6082
   NAD+|NAD|Nicotinamideadenine dinucleotide|DPN|Diphosphopyridinenucleotide|Nadide| + (5S,6S)-6-Amino-5-hydroxycyclohexane-1,3-diene-1-carboxyate <=> NADH|DPNH|Reducednicotinamide adenine dinucleotide| + H+ + 3-Hydroxyanthranilate

11822. R6085
   NAD+|NAD|Nicotinamideadenine dinucleotide|DPN|Diphosphopyridinenucleotide|Nadide| + Pentalenolactone D <=> NADH|DPNH|Reducednicotinamide adenine dinucleotide| + H+ + Pentalenolactone E

11823. R6571
   NADP+|NADP|Nicotinamideadenine dinucleotide phosphate|beta-Nicotinamideadenine dinucleotide phosphate|TPN|Triphosphopyridinenucleotide| + Pentalenolactone D <=> NADPH + H+ + Pentalenolactone E

11824. R17346
   NADPH + Oxygen + H+ + Pentalenolactone E <=> H2O + NADP+|NADP|Nicotinamideadenine dinucleotide phosphate|beta-Nicotinamideadenine dinucleotide phosphate|TPN|Triphosphopyridinenucleotide| + Pentalenolactone F

11825. R17516
   NADH|DPNH|Reducednicotinamide adenine dinucleotide| + Oxygen + H+ + Pentalenolactone E <=> H2O + NAD+|NAD|Nicotinamideadenine dinucleotide|DPN|Diphosphopyridinenucleotide|Nadide| + Pentalenolactone F

11826. R6086
   NAD+|NAD|Nicotinamideadenine dinucleotide|DPN|Diphosphopyridinenucleotide|Nadide| + 6,8-Dimethyl-6,7-didehydroergoline <=> NADH|DPNH|Reducednicotinamide adenine dinucleotide| + H+ + 6,8-Dimethyl-6,7,8,9-tetradehydroergoline

11827. R6572
   NADP+|NADP|Nicotinamideadenine dinucleotide phosphate|beta-Nicotinamideadenine dinucleotide phosphate|TPN|Triphosphopyridinenucleotide| + 6,8-Dimethyl-6,7-didehydroergoline <=> NADPH + H+ + 6,8-Dimethyl-6,7,8,9-tetradehydroergoline

11828. R9567
   Oxygen + 6,8-Dimethyl-6,7-didehydroergoline <=> Hydrogen peroxide|H2O2|Oxydol| + 6,8-Dimethyl-6,7,8,9-tetradehydroergoline

11829. R8539
   H2O + Oxygen + (2S,3S)-3-Methylphenylalanine <=> Ammonia + Hydrogen peroxide|H2O2|Oxydol| + (3S)-2-Oxo-3-phenylbutanoate

11830. R7049
   NADH|DPNH|Reducednicotinamide adenine dinucleotide| + Ammonia + H+ + (3S)-2-Oxo-3-phenylbutanoate <=> H2O + NAD+|NAD|Nicotinamideadenine dinucleotide|DPN|Diphosphopyridinenucleotide|Nadide| + (2S,3S)-3-Methylphenylalanine

11831. R7609
   NADPH + Ammonia + H+ + (3S)-2-Oxo-3-phenylbutanoate <=> H2O + NADP+|NADP|Nicotinamideadenine dinucleotide phosphate|beta-Nicotinamideadenine dinucleotide phosphate|TPN|Triphosphopyridinenucleotide| + (2S,3S)-3-Methylphenylalanine

11832. R11565
   NADH|DPNH|Reducednicotinamide adenine dinucleotide| + Oxygen + H+ + (2S,3S)-3-Methylphenylalanine <=> H2O + NAD+|NAD|Nicotinamideadenine dinucleotide|DPN|Diphosphopyridinenucleotide|Nadide| + Formaldehyde + L-Phenylalanine

11833. R6088
   NADH|DPNH|Reducednicotinamide adenine dinucleotide| + H+ + Cyclo[(Z)-alpha,beta-didehydrophenylalanyl-L-leucyl] <=> NAD+|NAD|Nicotinamideadenine dinucleotide|DPN|Diphosphopyridinenucleotide|Nadide| + Cyclo(L-leucyl-L-phenylalanyl)

11834. R6574
   NADPH + H+ + Cyclo[(Z)-alpha,beta-didehydrophenylalanyl-L-leucyl] <=> NADP+|NADP|Nicotinamideadenine dinucleotide phosphate|beta-Nicotinamideadenine dinucleotide phosphate|TPN|Triphosphopyridinenucleotide| + Cyclo(L-leucyl-L-phenylalanyl)

11835. R9571
   Oxygen + Cyclo(L-leucyl-L-phenylalanyl) <=> Hydrogen peroxide|H2O2|Oxydol| + Cyclo[(Z)-alpha,beta-didehydrophenylalanyl-L-leucyl]

11836. R6089
   NADH|DPNH|Reducednicotinamide adenine dinucleotide| + H+ + Albonoursin <=> NAD+|NAD|Nicotinamideadenine dinucleotide|DPN|Diphosphopyridinenucleotide|Nadide| + Cyclo[(Z)-alpha,beta-didehydrophenylalanyl-L-leucyl]

11837. R6575
   NADPH + H+ + Albonoursin <=> NADP+|NADP|Nicotinamideadenine dinucleotide phosphate|beta-Nicotinamideadenine dinucleotide phosphate|TPN|Triphosphopyridinenucleotide| + Cyclo[(Z)-alpha,beta-didehydrophenylalanyl-L-leucyl]

11838. R9572
   Hydrogen peroxide|H2O2|Oxydol| + Albonoursin <=> Oxygen + Cyclo[(Z)-alpha,beta-didehydrophenylalanyl-L-leucyl]

11839. R1292
   NADPH + H+ + 3alpha,7alpha-Dihydroxy-5beta-24-oxocholestanoyl-CoA <=> NADP+|NADP|Nicotinamideadenine dinucleotide phosphate|beta-Nicotinamideadenine dinucleotide phosphate|TPN|Triphosphopyridinenucleotide| + 3alpha,7alpha,24-Trihydroxy-5beta-cholestanoyl-CoA

11840. R10691
   Hydrogen peroxide|H2O2|Oxydol| + 3alpha,7alpha,24-Trihydroxy-5beta-cholestanoyl-CoA <=> 2 H2O + 3alpha,7alpha-Dihydroxy-5beta-24-oxocholestanoyl-CoA

11841. R12734
   NADPH + Oxygen + H+ + 3alpha,7alpha-Dihydroxy-5beta-24-oxocholestanoyl-CoA <=> H2O + NADP+|NADP|Nicotinamideadenine dinucleotide phosphate|beta-Nicotinamideadenine dinucleotide phosphate|TPN|Triphosphopyridinenucleotide| + 3alpha,7alpha,12alpha-Trihydroxy-5beta-24-oxocholestanoyl-CoA

11842. R1293
   NADPH + H+ + 3alpha,7alpha,12alpha-Trihydroxy-5beta-24-oxocholestanoyl-CoA <=> NADP+|NADP|Nicotinamideadenine dinucleotide phosphate|beta-Nicotinamideadenine dinucleotide phosphate|TPN|Triphosphopyridinenucleotide| + 3alpha,7alpha,12alpha,24-Tetrahydroxy-5beta-cholestanoyl-CoA

11843. R10692
   Hydrogen peroxide|H2O2|Oxydol| + 3alpha,7alpha,12alpha,24-Tetrahydroxy-5beta-cholestanoyl-CoA <=> 2 H2O + 3alpha,7alpha,12alpha-Trihydroxy-5beta-24-oxocholestanoyl-CoA

11844. R16249
   NADH|DPNH|Reducednicotinamide adenine dinucleotide| + Oxygen + H+ + 3alpha,7alpha-Dihydroxy-5beta-24-oxocholestanoyl-CoA <=> H2O + NAD+|NAD|Nicotinamideadenine dinucleotide|DPN|Diphosphopyridinenucleotide|Nadide| + 3alpha,7alpha,12alpha-Trihydroxy-5beta-24-oxocholestanoyl-CoA

11845. R6090
   NADH|DPNH|Reducednicotinamide adenine dinucleotide| + H+ + Urocanate <=> NAD+|NAD|Nicotinamideadenine dinucleotide|DPN|Diphosphopyridinenucleotide|Nadide| + Dihydrourocanate

11846. R6576
   NADPH + H+ + Urocanate <=> NADP+|NADP|Nicotinamideadenine dinucleotide phosphate|beta-Nicotinamideadenine dinucleotide phosphate|TPN|Triphosphopyridinenucleotide| + Dihydrourocanate

11847. R9573
   Oxygen + Dihydrourocanate <=> Hydrogen peroxide|H2O2|Oxydol| + Urocanate

11848. R8540
   H2O + Oxygen + C20912 <=> Ammonia + Hydrogen peroxide|H2O2|Oxydol| + C20911

11849. R1654
   C20911 <=> CO2 + N-Acetyl-L-2-amino-6-oxopimelate

11850. R7187
   NADH|DPNH|Reducednicotinamide adenine dinucleotide| + Ammonia + H+ + N-Acetyl-L-2-amino-6-oxopimelate <=> H2O + NAD+|NAD|Nicotinamideadenine dinucleotide|DPN|Diphosphopyridinenucleotide|Nadide| + N6-Acetyl-LL-2,6-diaminoheptanedioate

11851. R6091
   NADH|DPNH|Reducednicotinamide adenine dinucleotide| + H+ + 2-Chloroacrylate <=> NAD+|NAD|Nicotinamideadenine dinucleotide|DPN|Diphosphopyridinenucleotide|Nadide| + (S)-2-Chloropropanoate

11852. R24072
   S-Adenosyl-L-methionine|S-Adenosylmethionine|AdoMet|SAM| + Chloroacetic acid <=> S-Adenosyl-L-homocysteine|S-Adenosylhomocysteine| + H+ + (S)-2-Chloropropanoate

11853. R24571
   S-Adenosyl-L-methionine|S-Adenosylmethionine|AdoMet|SAM| + Chloroacetic acid <=> S-Adenosyl-L-homocysteine|S-Adenosylhomocysteine| + (S)-2-Chloropropanoate

11854. R131167
   H2O + (S)-2-Chloropropanoate <=> (S)-Lactate + Cl-

11855. R18432
   2 NADPH + Oxygen + H+ + Fenoprop <=> H2O + 2 NADP+|NADP|Nicotinamideadenine dinucleotide phosphate|beta-Nicotinamideadenine dinucleotide phosphate|TPN|Triphosphopyridinenucleotide| + (S)-Lactate + 2,4,5-Trichlorophenol

11856. R18779
   2 NADPH + Oxygen + H+ + Mecoprop-P <=> H2O + 2 NADP+|NADP|Nicotinamideadenine dinucleotide phosphate|beta-Nicotinamideadenine dinucleotide phosphate|TPN|Triphosphopyridinenucleotide| + (S)-Lactate + 4-Chloro-2-methylphenol

11857. R18839
   2 NADPH + Oxygen + H+ + D-Alanyl-(R)-lactate <=> H2O + 2 NADP+|NADP|Nicotinamideadenine dinucleotide phosphate|beta-Nicotinamideadenine dinucleotide phosphate|TPN|Triphosphopyridinenucleotide| + L-Alanine + (S)-Lactate

11858. R18929
   2 NADPH + Oxygen + H+ + UDPMurNAc(oyl-L-Ala-gamma-D-Glu-L-Lys-D-Ala-D-Lac) <=> H2O + 2 NADP+|NADP|Nicotinamideadenine dinucleotide phosphate|beta-Nicotinamideadenine dinucleotide phosphate|TPN|Triphosphopyridinenucleotide| + (S)-Lactate + UDP-N-acetylmuramoyl-L-alanyl-D-glutamyl-L-lysyl-D-alanine

11859. R18931
   2 NADPH + Oxygen + H+ + UDP-N-acetylmuramoyl-L-alanyl-D-glutamyl-LL-2,6-diaminopimeloyl-D-alanyl-D-lactate <=> H2O + 2 NADP+|NADP|Nicotinamideadenine dinucleotide phosphate|beta-Nicotinamideadenine dinucleotide phosphate|TPN|Triphosphopyridinenucleotide| + (S)-Lactate + UDP-N-acetylmuramoyl-L-alanyl-D-gamma-glutamyl-meso-2,6-diaminopimeloyl-D-alanine

11860. R19040
   2 NADPH + Oxygen + H+ + D-Prephenyllactate <=> H2O + 2 NADP+|NADP|Nicotinamideadenine dinucleotide phosphate|beta-Nicotinamideadenine dinucleotide phosphate|TPN|Triphosphopyridinenucleotide| + (S)-Lactate + Prephenate

11861. R20348
   Oxygen + 2 H+ + Propanoate <=> H2O + (S)-Lactate

11862. R21940
   NADH|DPNH|Reducednicotinamide adenine dinucleotide| + H+ + (S)-Lactate <=> H2O + NAD+|NAD|Nicotinamideadenine dinucleotide|DPN|Diphosphopyridinenucleotide|Nadide| + Propanoate

11863. R17101
   NADPH + Oxygen + H+ + 2-Oxobutanoate <=> H2O + NADP+|NADP|Nicotinamideadenine dinucleotide phosphate|beta-Nicotinamideadenine dinucleotide phosphate|TPN|Triphosphopyridinenucleotide| + CO2 + Propanoate

11864. R17223
   NADH|DPNH|Reducednicotinamide adenine dinucleotide| + Oxygen + H+ + 2-Oxobutanoate <=> H2O + NAD+|NAD|Nicotinamideadenine dinucleotide|DPN|Diphosphopyridinenucleotide|Nadide| + CO2 + Propanoate

11865. R17761
   2 NADPH + Oxygen + H+ + 2-Hydroxy-6-oxo-octa-2,4-dienoate <=> H2O + 2 NADP+|NADP|Nicotinamideadenine dinucleotide phosphate|beta-Nicotinamideadenine dinucleotide phosphate|TPN|Triphosphopyridinenucleotide| + Propanoate + 2-Hydroxy-2,4-pentadienoate